Pantothenate and CoA biosynthesis in an organism or community that the file does not name
Subsystem of AAA028A23_SEED_model (celawson87/reverseEcology), a genome-scale metabolic model of an organism or community that the file does not name. It holds 9 reactions and 8 genes.
The model file names no subsystems; reactions are grouped by the subsystem or pathway that their identifiers have in BiGG, VMH, KEGG or MetaCyc, so a group may be only a fragment of its pathway.

reaction | equation | compartment | EC | gene rule | PMID
ATP:pantothenate 4'-phosphotransferase | ATP + PAN <=> 4-phosphopantothenate + ADP | cytosol_0 | 2.7.1.33 | kb|g.261713.CDS.761 or kb|g.261713.CDS.127 | -
phosphopantothenate-cysteine ligase | L-Cysteine + 4-phosphopantothenate + CTP => PPi + (R)-4'-Phosphopantothenoyl-L-cysteine + CMP | cytosol_0 | 6.3.2.5 | kb|g.261713.CDS.31 | -
N-[(R)-4'-Phosphopantothenoyl]-L-cysteine carboxy-lyase | H+ + (R)-4'-Phosphopantothenoyl-L-cysteine => CO2 + Phosphopantetheine | cytosol_0 | 4.1.1.36 | kb|g.261713.CDS.31 and kb|g.261713.CDS.31 | -
ATP:pantetheine-4'-phosphate adenylyltransferase | ATP + Phosphopantetheine <=> Dephospho-CoA + PPi | cytosol_0 | 2.7.7.3 | kb|g.261713.CDS.590 | -
ATP:dephospho-CoA 3'-phosphotransferase | Dephospho-CoA + ATP => CoA + ADP | cytosol_0 | 2.7.1.24 | kb|g.261713.CDS.540 | -
4 Phosphopantothenate L cysteine ligase | ATP + L-Cysteine + 4-phosphopantothenate => AMP + PPi + (R)-4'-Phosphopantothenoyl-L-cysteine | cytosol_0 | 6.3.2.5 | kb|g.261713.CDS.31 | -
2,3-Dihydroxy-3-methylbutanoate:NADP+ oxidoreductase (isomerizing) | H+ + ALCTT + NADPH <=> NADP + 2,3-Dihydroxy-isovalerate | cytosol_0 | 1.1.1.86 | kb|g.261713.CDS.712 | -
2,3-Dihydroxy-3-methylbutanoate hydro-lyase | 2,3-Dihydroxy-isovalerate => 3-Methyl-2-oxobutanoate + H2O | cytosol_0 | 4.2.1.9 | kb|g.261713.CDS.715 or kb|g.261713.CDS.329 | -
Pantoate NADP 2 oxidoreductase | NADP + Pantoate <=> H+ + 2-Dehydropantoate + NADPH | cytosol_0 | 1.1.1.169 | kb|g.261713.CDS.712 | -